# De Novo Triacylglycerol Biosynthesis TG(i-24:0/18:0/i-16:0) (SMP0042675, PW043579)

Organism: Homo sapiens
Category: Metabolic

## Summary
A triglyceride (TG, triacylglycerol, TAG, or triacylglyceride) is an ester derived from glycerol and three fatty acids. Triglycerides are the main constituents of body fat in humans and other animals, as well as vegetable fat. They are also present in the blood to enable the bidirectional transference of adipose fat and blood glucose from the liver, and are a major component of human skin oils. (Wikipedia) De novo biosynthesis of triglycerides is also known as the phosphatidic acid pathway, and it is mainly associated with the liver and adipose tissue. All membrane-localized enzymes are coloured dark green in the image. First, dihydroxyacetone phosphate (or glycerone phosphate) from glycolysis is used by the cytosolic enzyme glycerol-3-phosphate dehydrogenase [NAD(+)] to synthesize sn-glycerol 3-phosphate. Second, the mitochondrial outer membrane enzyme glycerol-3-phosphate acyltransferase esterifies an acyl-group to the sn-1 position of sn-glycerol 3-phosphate to form 1-acyl-sn-glycerol 3-phosphate (lysophosphatidic acid or LPA). The next three steps are localized to the endoplasmic reticulum membrane. The enzyme 1-acyl-sn-glycerol-3-phosphate acyltransferase converts LPA into phosphatidic acid (1,2-diacyl-sn-glycerol 3-phosphate) by esterifying an acyl-group to the sn-2 position of the glycerol backbone. Next, magnesium-dependent phosphatidate phosphatase catalyzes the conversion of phosphatidic acid into diacylglycerol. Last, the enzyme diacylglycerol O-acyltransferase synthesizes triacylglycerol from diacylglycerol and a fatty acyl-CoA.

## Reactions
1. NADH + Dihydroxyacetone phosphate + Hydrogen Ion => NAD + Glycerol 3-phosphate; catalysed by Glycerol-3-phosphate dehydrogenase [NAD(+)], cytoplasmic (GPD1)
2. Isotetracosanoyl-CoA + Glycerol 3-phosphate => Coenzyme A + LPA(i-24:0/0:0); catalysed by Glycerol-3-phosphate acyltransferase 1, mitochondrial (GPAM)
3. Stearoyl-CoA + LPA(i-24:0/0:0) => Coenzyme A + PA(i-24:0/18:0); catalysed by 1-acyl-sn-glycerol-3-phosphate acyltransferase alpha (AGPAT1)
4. Water + PA(i-24:0/18:0) => DG(i-24:0/18:0/0:0) + Phosphate; catalysed by Phosphatidate phosphatase LPIN1 (LPIN1)
5. DG(i-24:0/18:0/0:0) + Isohexadecanoyl-CoA => Coenzyme A + TG(i-24:0/18:0/i-16:0); catalysed by Diacylglycerol O-acyltransferase 1 (DGAT1)

## Linked pathways
Glycolysis via Dihydroxyacetone phosphate

## Proteins
Glycerol-3-phosphate acyltransferase 1, mitochondrial (GPAM, Q9HCL2); Glycerol-3-phosphate dehydrogenase [NAD(+)], cytoplasmic (GPD1, P21695); 1-acyl-sn-glycerol-3-phosphate acyltransferase alpha (AGPAT1, Q99943); Diacylglycerol O-acyltransferase 1 (DGAT1, O75907); Phosphatidate phosphatase LPIN1 (LPIN1, Q14693)

## Metabolites
Coenzyme A; DG(i-24:0/18:0/0:0); Dihydroxyacetone phosphate; Glycerol 3-phosphate; Hydrogen Ion; Isohexadecanoyl-CoA; Isotetracosanoyl-CoA; LPA(i-24:0/0:0); NAD; NADH; PA(i-24:0/18:0); Phosphate; Stearoyl-CoA; TG(i-24:0/18:0/i-16:0); Water

## References
PMID 18238778, PMID 21873652, PMID 16214399, PMID 8944226, PMID 24549054, PMID 7772607, PMID 14702039, PMID 17974005